Murein Recycling in an organism or community that the file does not name
Subsystem of SRR9205930.asm1 (Gibbons-Lab/2021_microbiome_course_data), a genome-scale metabolic model of an organism or community that the file does not name. It holds 17 reactions and 9 genes.
The model file names no subsystems; reactions are grouped by the subsystem or pathway that their identifiers have in BiGG, VMH, KEGG or MetaCyc, so a group may be only a fragment of its pathway.

reaction | equation | compartment | EC | gene rule | PMID
LALGP: L-alanyl-gamma-L-glutamate peptidase | L-alanine-L-glutamate + H2O => L-Alanine + L-Glutamate | cytosol | 3.4.13.18 | k141_62_13 | -
MDDEP2pp: Murein D,D-endopeptidase (murein3px4p) (periplasm) | H2O + Two disacharide linked murein units, tripeptide crosslinked tetrapeptide (A2pm->D-ala) (middle of chain) => Two linked disacharide tetrapeptide and tripeptide murein units (uncrosslinked, middle of chain) | periplasm | - | k141_38_63 | -
MLTGY2pp: Murein lytic transglycosylase (murein4p3p) (periplasm) | Two linked disacharide tetrapeptide and tripeptide murein units (uncrosslinked, middle of chain) => N-Acetyl-D-glucosamine(anhydrous)N-Acetylmuramyl-tripeptide + N-Acetyl-D-glucosamine(anhydrous)N-Acetylmuramyl-tetrapeptide | periplasm | - | k141_24_177 | -
AGM3PApp: N-Acetyl-D-glucosamine(anhydrous)N-Acetylmuramyl-tripeptide amidase (periplasm) | N-Acetyl-D-glucosamine(anhydrous)N-Acetylmuramyl-tripeptide + H2O => L-alanine-D-glutamate-meso-2,6-diaminoheptanedioate + N-Acetyl-D-glucosamine(anhydrous)N-Acetylmuramic acid | periplasm | - | k141_63_37 | -
AGM4PApp: N-Acetyl-D-glucosamine(anhydrous)N-Acetylmuramyl-tetrapeptide amidase (periplasm) | N-Acetyl-D-glucosamine(anhydrous)N-Acetylmuramyl-tetrapeptide + H2O => L-alanine-D-glutamate-meso-2,6-diaminoheptanedioate-D-alanine + N-Acetyl-D-glucosamine(anhydrous)N-Acetylmuramic acid | periplasm | - | k141_63_37 | -
4PEPTabcpp: Tetrapeptide (LalaDgluMdapDala) transport via ABC system (periplasm) | L-alanine-D-glutamate-meso-2,6-diaminoheptanedioate-D-alanine [periplasm] + ATP [cytosol] + H2O [cytosol] => L-alanine-D-glutamate-meso-2,6-diaminoheptanedioate-D-alanine [cytosol] + ADP [cytosol] + H+ [cytosol] + Phosphate [cytosol] | several | - | - | -
4PCP: Tetrapeptide L,D-carboxypeptidase | L-alanine-D-glutamate-meso-2,6-diaminoheptanedioate-D-alanine + H2O => L-alanine-D-glutamate-meso-2,6-diaminoheptanedioate + D-Alanine | cytosol | - | k141_42_112 | -
UM3PL: UDP-N-acetylmuramate:L-alanyl-gamma-D-glutamyl-meso-diaminopimelate ligase | L-alanine-D-glutamate-meso-2,6-diaminoheptanedioate + ATP + UDP-N-acetylmuramate => ADP + H+ + Phosphate + UDP-N-acetylmuramoyl-L-alanyl-D-gamma-glutamyl-meso-2,6-diaminopimelate | cytosol | - | k141_41_90 | -
UM4PL: UDP-N-acetylmuramate:L-alanyl-gamma-D-glutamyl-meso-diaminopimelate-D-alanine ligase | L-alanine-D-glutamate-meso-2,6-diaminoheptanedioate-D-alanine + ATP + UDP-N-acetylmuramate => ADP + H+ + Phosphate + UDP-N-acetylmuramoyl-L-alanyl-D-gamma-glutamyl-meso-2,6-diaminopimelate-D-alanine | cytosol | - | k141_41_90 | -
UM4PCP: UDP-N-acetylmuramoyl-L-alanyl-D-gamma-glutamyl-meso-2,6-diaminopimelate-D-alanine L,D-carboxypeptidase | H2O + UDP-N-acetylmuramoyl-L-alanyl-D-gamma-glutamyl-meso-2,6-diaminopimelate-D-alanine => D-Alanine + UDP-N-acetylmuramoyl-L-alanyl-D-gamma-glutamyl-meso-2,6-diaminopimelate | cytosol | - | k141_42_112 | -
MDDEP3pp: Murein D,D-endopeptidase (murein5px4p) (periplasm) | H2O + Two disacharide linked murein units, pentapeptide crosslinked tetrapeptide (A2pm->D-ala) (middle of chain) => Two linked disacharide pentapeptide and tetrapeptide murein units (uncrosslinked, middle of chain) | periplasm | - | k141_38_63 | -
MDDEP4pp: Murein D,D-endopeptidase (murein4px4px4p) (periplasm) | H2O + Three disacharide linked murein units (tetrapeptide crosslinked tetrapeptide (A2pm->D-ala) & tetrapeptide corsslinked tetrapeptide (A2pm->D-ala)) (middle of chain) => Three disacharide linked murein units (tetrapeptide crosslinked tetrapeptide (A2pm->D-ala), one uncrosslinked tetrapaptide) (middle of chain) | periplasm | - | k141_38_63 | -
MLTGY4pp: Murein lytic transglycosylase (murein4px4p4p) (periplasm) | Three disacharide linked murein units (tetrapeptide crosslinked tetrapeptide (A2pm->D-ala), one uncrosslinked tetrapaptide) (middle of chain) => N-Acetyl-D-glucosamine(anhydrous)N-Acetylmuramyl-tetrapeptide + Two disacharide linked murein units, tetrapeptide corsslinked tetrapeptide (A2pm->D-ala) (middle of chain) | periplasm | - | k141_24_177 | -
MDDEP1pp: Murein D,D-endopeptidase (murein4px4p) (periplasm) | H2O + Two disacharide linked murein units, tetrapeptide corsslinked tetrapeptide (A2pm->D-ala) (middle of chain) => Two linked disacharide tetrapeptide murein units (uncrosslinked, middle of chain) | periplasm | - | k141_38_63 | -
MLTGY1pp: Murein lytic transglycosylase (murein4p4p) (periplasm) | Two linked disacharide tetrapeptide murein units (uncrosslinked, middle of chain) => 2 N-Acetyl-D-glucosamine(anhydrous)N-Acetylmuramyl-tetrapeptide | periplasm | - | k141_24_177 | -
MLDEP1pp: Murein L,D-endopeptidase (murein3px3p) (periplasm) | H2O + Two disacharide linked murein units, tripeptide crosslinked tripeptide (A2pm->A2pm) (middle of chain) => Two linked disacharide tripeptide murein units (uncrosslinked, middle of chain) | periplasm | - | k141_29_99 or k141_60_165 or k141_62_134 | -
MLTGY3pp: Murein lytic transglycosylase (murein3p3p) (periplasm) | Two linked disacharide tripeptide murein units (uncrosslinked, middle of chain) => 2 N-Acetyl-D-glucosamine(anhydrous)N-Acetylmuramyl-tripeptide | periplasm | - | k141_24_177 | -

Genes: k141_42_112, k141_63_37, k141_62_13, k141_38_63, k141_29_99, k141_60_165, k141_62_134, k141_24_177, k141_41_90